Microbial metabolism in diverse environments - Aurantiacibacter atlanticus (part 1 of 2)
KEGG pathway ery01120
Organism: Aurantiacibacter atlanticus (Prokaryotes > Bacteria > Alphaproteobacteria > Aurantiacibacter)
Genes are placed on KEGG's reference pathway by orthology. The organism may not use every step.
Class: Pathway map

[Catechol meta-cleavage, catechol => acetyl-CoA / 4-methylcatechol => propanoyl-CoA (module M00569, complete in this genome)]
Step 1: Catechol <=> 2-Hydroxymuconate semialdehyde. Catechol + Oxygen <=> 2-Hydroxymuconate semialdehyde (R00816, EC 1.13.11.2). Catalysed by catechol 2,3-dioxygenase: CP97_14205.
Step 2: 2-Hydroxymuconate semialdehyde <=> 2-Hydroxymuconate. 2-Hydroxymuconate semialdehyde + NAD+ + H2O <=> 2-Hydroxymuconate + NADH + H+ (R02762, EC 1.2.1.85). Catalysed by aminomuconate-semialdehyde/2-hydroxymuconate-6-semialdehyde dehydrogenase: CP97_14215.
Step 3: 2-Hydroxymuconate <=> gamma-Oxalocrotonate (R03966, EC 5.3.2.6). Catalysed by 4-oxalocrotonate tautomerase: CP97_14240.
Step 4: gamma-Oxalocrotonate <=> 2-Hydroxy-2,4-pentadienoate. gamma-Oxalocrotonate <=> 2-Hydroxy-2,4-pentadienoate + CO2 (R02602, EC 4.1.1.77). Catalysed by 2-oxo-3-hexenedioate decarboxylase: CP97_03155, CP97_14235.
Alternative to steps 2-4: 2-Hydroxymuconate semialdehyde <=> 2-Hydroxy-2,4-pentadienoate. 2-Hydroxy-2,4-pentadienoate + Formate <=> 2-Hydroxymuconate semialdehyde + H2O (R02604, EC 3.7.1.9). Catalysed by 2-hydroxymuconate-semialdehyde hydrolase: CP97_03160, CP97_14075, CP97_14200.
Step 5: 2-Hydroxy-2,4-pentadienoate <=> 4-Hydroxy-2-oxopentanoate. 2-Hydroxy-2,4-pentadienoate + H2O <=> 4-Hydroxy-2-oxopentanoate (R02601, EC 4.2.1.80). Catalysed by 2-keto-4-pentenoate hydratase: CP97_03140, CP97_14220.
Step 6: 4-Hydroxy-2-oxopentanoate <=> Pyruvate + Acetaldehyde. Acetaldehyde + Pyruvate <=> 4-Hydroxy-2-oxopentanoate (R00750, EC 4.1.3.39). Catalysed by 4-hydroxy 2-oxovalerate aldolase: CP97_03150, CP97_14230.
Step 7: Acetaldehyde <=> Acetyl-CoA. Acetaldehyde + CoA + NAD+ <=> Acetyl-CoA + NADH + H+ (R00228, EC 1.2.1.10). Catalysed by acetaldehyde dehydrogenase: CP97_03145, CP97_14225.
Step 8: New starting compound: 4-Methylcatechol <=> 2-Hydroxy-5-methyl-cis,cis-muconic semialdehyde. 4-Methylcatechol + Oxygen <=> 2-Hydroxy-5-methyl-cis,cis-muconic semialdehyde (R05295, EC 1.13.11.2). Catalysed by catechol 2,3-dioxygenase: CP97_14205.
Step 9: 2-Hydroxy-5-methyl-cis,cis-muconic semialdehyde <=> 2-Hydroxy-5-methyl-cis,cis-muconate. 2-Hydroxy-5-methyl-cis,cis-muconic semialdehyde + NAD+ + H2O <=> 2-Hydroxy-5-methyl-cis,cis-muconate + NADH + H+ (R05353, EC 1.2.1.85). Catalysed by aminomuconate-semialdehyde/2-hydroxymuconate-6-semialdehyde dehydrogenase: CP97_14215.
Step 10: 2-Hydroxy-5-methyl-cis,cis-muconate <=> 2-Oxo-5-methyl-cis-muconate (R05389, EC 5.3.2.6). Catalysed by 4-oxalocrotonate tautomerase: CP97_14240.
Step 11: 2-Oxo-5-methyl-cis-muconate <=> 2-Hydroxy-cis-hex-2,4-dienoate. 2-Oxo-5-methyl-cis-muconate <=> 2-Hydroxy-cis-hex-2,4-dienoate + CO2 (R05374, EC 4.1.1.77). Catalysed by 2-oxo-3-hexenedioate decarboxylase: CP97_03155, CP97_14235.
Alternative to steps 9-11: 2-Hydroxy-5-methyl-cis,cis-muconic semialdehyde <=> 2-Hydroxy-cis-hex-2,4-dienoate. 2-Hydroxy-5-methyl-cis,cis-muconic semialdehyde + H2O <=> Formate + 2-Hydroxy-cis-hex-2,4-dienoate (R05865, EC 3.7.1.9). Catalysed by 2-hydroxymuconate-semialdehyde hydrolase: CP97_03160, CP97_14075, CP97_14200.
Step 12: 2-Hydroxy-cis-hex-2,4-dienoate <=> 4-Hydroxy-2-oxohexanoic acid. Reaction R05864. No gene is listed for this step.
Step 13: 4-Hydroxy-2-oxohexanoic acid <=> Pyruvate + Propanal. Reaction R05298. No gene is listed for this step.
Step 14: Propanal <=> Propanoyl-CoA. Reaction R09097. No gene is listed for this step.

[Pentose phosphate pathway, non-oxidative phase, fructose-6P => ribose-5P (module M00007, complete in this genome)]
Step 1: D-Fructose 6-phosphate + D-Glyceraldehyde 3-phosphate <=> D-Erythrose 4-phosphate + D-Xylulose 5-phosphate (R01067, EC 2.2.1.1). Catalysed by transketolase: CP97_08225.
Step 2: D-Erythrose 4-phosphate + D-Fructose 6-phosphate <=> Sedoheptulose 7-phosphate + D-Glyceraldehyde 3-phosphate. Sedoheptulose 7-phosphate + D-Glyceraldehyde 3-phosphate <=> D-Erythrose 4-phosphate + D-Fructose 6-phosphate (R08575, EC 2.2.1.2). Catalysed by transaldolase: CP97_00745.
Step 3: Sedoheptulose 7-phosphate + D-Glyceraldehyde 3-phosphate <=> D-Ribose 5-phosphate + D-Xylulose 5-phosphate (R01641, EC 2.2.1.1). Catalysed by transketolase: CP97_08225.
Step 4: D-Xylulose 5-phosphate <=> D-Ribulose 5-phosphate. D-Ribulose 5-phosphate <=> D-Xylulose 5-phosphate (R01529, EC 5.1.3.1). Catalysed by ribulose-phosphate 3-epimerase: CP97_01675.
Step 5: D-Ribulose 5-phosphate <=> D-Ribose 5-phosphate. D-Ribose 5-phosphate <=> D-Ribulose 5-phosphate (R01056, EC 5.3.1.6). Catalysed by ribose 5-phosphate isomerase B: CP97_10425.

[Entner-Doudoroff pathway, glucose-6P => glyceraldehyde-3P + pyruvate (module M00008, complete in this genome)]
Step 1: beta-D-Glucose 6-phosphate <=> D-Glucono-1,5-lactone 6-phosphate. beta-D-Glucose 6-phosphate + NADP+ <=> D-Glucono-1,5-lactone 6-phosphate + NADPH + H+ (R02736, EC 1.1.1.363, 1.1.1.49). Catalysed by glucose-6-phosphate 1-dehydrogenase: CP97_04955.
Step 2: D-Glucono-1,5-lactone 6-phosphate <=> 6-Phospho-D-gluconate. D-Glucono-1,5-lactone 6-phosphate + H2O <=> 6-Phospho-D-gluconate (R02035, EC 3.1.1.31). Catalysed by 6-phosphogluconolactonase: CP97_13065.
Step 3: 6-Phospho-D-gluconate <=> 2-Dehydro-3-deoxy-6-phospho-D-gluconate. 6-Phospho-D-gluconate <=> 2-Dehydro-3-deoxy-6-phospho-D-gluconate + H2O (R02036, EC 4.2.1.12). Catalysed by phosphogluconate dehydratase: CP97_04950, CP97_05745.
Step 4: 2-Dehydro-3-deoxy-6-phospho-D-gluconate <=> D-Glyceraldehyde 3-phosphate + Pyruvate (R05605, EC 4.1.2.14). Catalysed by 2-dehydro-3-deoxyphosphogluconate aldolase / (4S)-4-hydroxy-2-oxoglutarate aldolase: CP97_03790, CP97_04940.

[Assimilatory nitrate reduction, nitrate => ammonia (module M00531, complete in this genome)]
Step 1: Nitrate <=> Nitrite. Nitrite + Acceptor + H2O <=> Nitrate + Reduced acceptor (R00798, EC 1.7.99.-). Catalysed by assimilatory nitrate reductase catalytic subunit: CP97_13960.
Step 2: Nitrite <=> Ammonia. Ammonia + 3 NAD+ + 2 H2O <=> Nitrite + 3 NADH + 3 H+ (R00787, EC 1.7.1.4). Catalysed by nitrite reductase [NAD(P)H] small subunit: CP97_13965; nitrite reductase [NAD(P)H] large subunit: CP97_13970. Alternatively: Ammonia + 3 NADP+ + 2 H2O <=> Nitrite + 3 NADPH + 3 H+ (R00789, EC 1.7.1.4). Catalysed by nitrite reductase [NAD(P)H] small subunit: CP97_13965; nitrite reductase [NAD(P)H] large subunit: CP97_13970.

[CAM (Crassulacean acid metabolism), dark (module M00168, complete in this genome)]
Step 1: Phosphoenolpyruvate + CO2 <=> Oxaloacetate. Orthophosphate + Oxaloacetate <=> H2O + Phosphoenolpyruvate + CO2 (R00345, EC 4.1.1.31). Catalysed by phosphoenolpyruvate carboxylase: CP97_04935.
Step 2: Oxaloacetate <=> (S)-Malate. (S)-Malate + NAD+ <=> Oxaloacetate + NADH + H+ (R00342, EC 1.1.1.37). Catalysed by malate dehydrogenase: CP97_07310.

[CAM (Crassulacean acid metabolism), light (module M00169, complete in this genome)]
Step 1: (S)-Malate <=> Pyruvate + CO2. (S)-Malate + NADP+ <=> Pyruvate + CO2 + NADPH + H+ (R00216, EC 1.1.1.40). Catalysed by malate dehydrogenase (oxaloacetate-decarboxylating)(NADP+): CP97_03050.
Step 2: Pyruvate <=> Phosphoenolpyruvate. ATP + Pyruvate + Orthophosphate <=> AMP + Phosphoenolpyruvate + Diphosphate (R00206, EC 2.7.9.1). Catalysed by pyruvate, orthophosphate dikinase: CP97_09845.

[Reductive pentose phosphate cycle (Calvin cycle) (module M00165, partly present)]
Step 1: CO2 + D-Ribulose 1,5-bisphosphate <=> 3-Phospho-D-glycerate. Reaction R00024. No gene is listed for this step.
Step 2: 3-Phospho-D-glycerate <=> 3-Phospho-D-glyceroyl phosphate. ATP + 3-Phospho-D-glycerate <=> ADP + 3-Phospho-D-glyceroyl phosphate (R01512, EC 2.7.2.3). Catalysed by phosphoglycerate kinase: CP97_08235.
Step 3: 3-Phospho-D-glyceroyl phosphate <=> D-Glyceraldehyde 3-phosphate. D-Glyceraldehyde 3-phosphate + Orthophosphate + NAD+ <=> 3-Phospho-D-glyceroyl phosphate + NADH + H+ (R01061, EC 1.2.1.12, 1.2.1.59). Catalysed by glyceraldehyde 3-phosphate dehydrogenase (phosphorylating): CP97_08230; glyceraldehyde-3-phosphate dehydrogenase (NAD(P)+) (phosphorylating): CP97_05610. Alternatively: D-Glyceraldehyde 3-phosphate + Orthophosphate + NADP+ <=> 3-Phospho-D-glyceroyl phosphate + NADPH + H+ (R01063, EC 1.2.1.59). Catalysed by glyceraldehyde-3-phosphate dehydrogenase (NAD(P)+) (phosphorylating): CP97_05610.
Step 4: D-Glyceraldehyde 3-phosphate <=> Glycerone phosphate (R01015, EC 5.3.1.1). Catalysed by triosephosphate isomerase (TIM): CP97_09670.
Step 5: D-Glyceraldehyde 3-phosphate + Glycerone phosphate <=> D-Fructose 1,6-bisphosphate. D-Fructose 1,6-bisphosphate <=> Glycerone phosphate + D-Glyceraldehyde 3-phosphate (R01068, EC 4.1.2.13). Catalysed by fructose-bisphosphate aldolase, class I: CP97_05755, CP97_08255.
Step 6: D-Fructose 1,6-bisphosphate <=> D-Fructose 6-phosphate. D-Fructose 1,6-bisphosphate + H2O <=> D-Fructose 6-phosphate + Orthophosphate (R00762, EC 3.1.3.11). Catalysed by fructose-1,6-bisphosphatase II / sedoheptulose-1,7-bisphosphatase: CP97_02735.
Step 7: D-Fructose 6-phosphate + D-Glyceraldehyde 3-phosphate <=> D-Erythrose 4-phosphate + D-Xylulose 5-phosphate. Reaction R01067 (CP97_08225), as in step 1 of module M00007.
Step 8: D-Erythrose 4-phosphate + Glycerone phosphate <=> Sedoheptulose 1,7-bisphosphate. Sedoheptulose 1,7-bisphosphate <=> Glycerone phosphate + D-Erythrose 4-phosphate (R01829, EC 4.1.2.13). Catalysed by fructose-bisphosphate aldolase, class I: CP97_05755, CP97_08255.
Step 9: From the product of step 7: D-Erythrose 4-phosphate + D-Fructose 6-phosphate <=> Sedoheptulose 7-phosphate + D-Glyceraldehyde 3-phosphate. Reaction R08575 (CP97_00745), as in step 2 of module M00007.
Step 10: From the product of step 8: Sedoheptulose 1,7-bisphosphate <=> Sedoheptulose 7-phosphate. Sedoheptulose 1,7-bisphosphate + H2O <=> Sedoheptulose 7-phosphate + Orthophosphate (R01845, EC 3.1.3.11, 3.1.3.37). Catalysed by fructose-1,6-bisphosphatase II / sedoheptulose-1,7-bisphosphatase: CP97_02735.
Step 11: Sedoheptulose 7-phosphate + D-Glyceraldehyde 3-phosphate <=> D-Ribose 5-phosphate + D-Xylulose 5-phosphate. Reaction R01641 (CP97_08225), as in step 3 of module M00007.
Step 12: D-Ribose 5-phosphate <=> D-Ribulose 5-phosphate. Reaction R01056 (CP97_10425), as in step 5 of module M00007.
Step 13: From the product of step 11: D-Xylulose 5-phosphate <=> D-Ribulose 5-phosphate. Reaction R01529 (CP97_01675), as in step 4 of module M00007.
Step 14: D-Ribulose 5-phosphate <=> D-Ribulose 1,5-bisphosphate. Reaction R01523. No gene is listed for this step.

[Reductive citrate cycle (Arnon-Buchanan cycle) (module M00173, partly present)]
Step 1: Acetyl-CoA <=> Pyruvate. 2 Reduced ferredoxin + Acetyl-CoA + CO2 + 2 H+ <=> 2 Oxidized ferredoxin + Pyruvate + CoA (R01196, EC 1.2.7.11). Catalysed by 2-oxoglutarate/2-oxoacid ferredoxin oxidoreductase subunit alpha: CP97_08110; 2-oxoglutarate/2-oxoacid ferredoxin oxidoreductase subunit beta: CP97_08115.
Step 2: Pyruvate <=> Phosphoenolpyruvate. ATP + Pyruvate + H2O <=> AMP + Phosphoenolpyruvate + Orthophosphate (R00199, EC 2.7.9.2). Catalysed by pyruvate, water dikinase: CP97_05665, CP97_14400. Alternatively: Reaction R00206 (CP97_09845), as in step 2 of module M00169.
Step 3: Phosphoenolpyruvate <=> Oxaloacetate. Reaction R00345 (CP97_04935), as in step 1 of module M00168.
Step 4: Oxaloacetate <=> (S)-Malate. Reaction R00342 (CP97_07310), as in step 2 of module M00168.
Step 5: (S)-Malate <=> Fumarate. (S)-Malate <=> Fumarate + H2O (R01082, EC 4.2.1.2). Catalysed by fumarate hydratase, class I: CP97_02020; fumarate hydratase, class II: CP97_14923.
Step 6: Fumarate <=> Succinate. Quinone + Succinate <=> Hydroquinone + Fumarate (R02164, EC 1.3.5.1). Catalysed by succinate dehydrogenase flavoprotein subunit: CP97_08020; succinate dehydrogenase iron-sulfur subunit: CP97_09410; succinate dehydrogenase cytochrome b subunit: CP97_13945; succinate dehydrogenase membrane anchor subunit: CP97_08015.
Step 7: Succinate <=> Succinyl-CoA. ATP + Succinate + CoA <=> ADP + Orthophosphate + Succinyl-CoA (R00405, EC 6.2.1.5). Catalysed by succinyl-CoA synthetase alpha subunit: CP97_07300; succinyl-CoA synthetase beta subunit: CP97_02455.
Step 8: Succinyl-CoA <=> 2-Oxoglutarate. 2 Reduced ferredoxin + Succinyl-CoA + CO2 + 2 H+ <=> 2 Oxidized ferredoxin + 2-Oxoglutarate + CoA (R01197, EC 1.2.7.11, 1.2.7.3). Catalysed by 2-oxoglutarate/2-oxoacid ferredoxin oxidoreductase subunit alpha: CP97_08110; 2-oxoglutarate/2-oxoacid ferredoxin oxidoreductase subunit beta: CP97_08115.
Step 9: 2-Oxoglutarate <=> Isocitrate. Isocitrate + NADP+ <=> 2-Oxoglutarate + CO2 + NADPH + H+ (R00267, EC 1.1.1.42). Catalysed by isocitrate dehydrogenase: CP97_07575.
Step 10: Isocitrate <=> cis-Aconitate. Isocitrate <=> cis-Aconitate + H2O (R01900, EC 4.2.1.3). Catalysed by aconitate hydratase: CP97_04270.
Step 11: cis-Aconitate <=> Citrate. Citrate <=> cis-Aconitate + H2O (R01325, EC 4.2.1.3). Catalysed by aconitate hydratase: CP97_04270.
Step 12: Citrate <=> (3S)-Citryl-CoA. Reaction R01322. No gene is listed for this step.
Step 13: (3S)-Citryl-CoA <=> Oxaloacetate + Acetyl-CoA. Reaction R00354. No gene is listed for this step.

[Pentose phosphate pathway (Pentose phosphate cycle) (module M00004, partly present)]
Step 1: beta-D-Glucose 6-phosphate <=> D-Glucono-1,5-lactone 6-phosphate. Reaction R02736 (CP97_04955), as in step 1 of module M00008. Alternatively: beta-D-Glucose 6-phosphate + NAD+ <=> D-Glucono-1,5-lactone 6-phosphate + NADH + H+ (R10907, EC 1.1.1.363). Catalysed by glucose-6-phosphate 1-dehydrogenase: CP97_04955.
Step 2: D-Glucono-1,5-lactone 6-phosphate <=> 6-Phospho-D-gluconate. Reaction R02035 (CP97_13065), as in step 2 of module M00008.
Step 3: 6-Phospho-D-gluconate <=> D-Ribulose 5-phosphate. Reaction R01528 or R10221. No gene is listed for this step.
Step 4: D-Ribulose 5-phosphate <=> D-Xylulose 5-phosphate. Reaction R01529 (CP97_01675), as in step 4 of module M00007.
Step 5: From the product of step 3: D-Ribulose 5-phosphate <=> D-Ribose 5-phosphate. Reaction R01056 (CP97_10425), as in step 5 of module M00007.
Step 6: D-Ribose 5-phosphate + D-Xylulose 5-phosphate <=> Sedoheptulose 7-phosphate + D-Glyceraldehyde 3-phosphate. Reaction R01641 (CP97_08225), as in step 3 of module M00007.
Step 7: Sedoheptulose 7-phosphate + D-Glyceraldehyde 3-phosphate <=> D-Erythrose 4-phosphate + D-Fructose 6-phosphate. Reaction R08575 (CP97_00745), as in step 2 of module M00007.
Step 8: D-Erythrose 4-phosphate + D-Xylulose 5-phosphate <=> D-Fructose 6-phosphate + D-Glyceraldehyde 3-phosphate. Reaction R01067 (CP97_08225), as in step 1 of module M00007.
Step 9: D-Fructose 6-phosphate <=> alpha-D-Glucose 6-phosphate. alpha-D-Glucose 6-phosphate <=> D-Fructose 6-phosphate (R13199, EC 5.3.1.9). Catalysed by glucose-6-phosphate isomerase: CP97_09000.
Step 10: alpha-D-Glucose 6-phosphate <=> beta-D-Glucose 6-phosphate (R02739, EC 5.3.1.9). Catalysed by glucose-6-phosphate isomerase: CP97_09000.

[Benzoate degradation, benzoate => catechol / methylbenzoate => methylcatechol (module M00551, partly present)]
Step 1: Benzoate <=> (1R,6S)-1,6-Dihydroxycyclohexa-2,4-diene-1-carboxylate. Benzoate + NADH + H+ + Oxygen <=> (1R,6S)-1,6-Dihydroxycyclohexa-2,4-diene-1-carboxylate + NAD+ (R05621, EC 1.14.12.10). Catalysed by benzoate/toluate 1,2-dioxygenase subunit alpha: CP97_14170.
Step 2: (1R,6S)-1,6-Dihydroxycyclohexa-2,4-diene-1-carboxylate <=> Catechol. (1R,6S)-1,6-Dihydroxycyclohexa-2,4-diene-1-carboxylate + NAD+ <=> Catechol + NADH + CO2 + H+ (R00813, EC 1.3.1.25). Catalysed by dihydroxycyclohexadiene carboxylate dehydrogenase: CP97_14260.
Step 3: New starting compound: Toluate <=> cis-1,2-Dihydroxy-4-methylcyclohexa-3,5-diene-1-carboxylate. Toluate + Oxygen + NADH + H+ <=> cis-1,2-Dihydroxy-4-methylcyclohexa-3,5-diene-1-carboxylate + NAD+ (R05290, EC 1.14.12.-). Catalysed by benzoate/toluate 1,2-dioxygenase subunit alpha: CP97_14170.
Step 4: cis-1,2-Dihydroxy-4-methylcyclohexa-3,5-diene-1-carboxylate <=> 4-Methylcatechol. cis-1,2-Dihydroxy-4-methylcyclohexa-3,5-diene-1-carboxylate + NAD+ <=> 4-Methylcatechol + CO2 + NADH + H+ (R05292, EC 1.3.1.67). Catalysed by dihydroxycyclohexadiene carboxylate dehydrogenase: CP97_14260.
Step 5: New starting compound: o-Toluate <=> 1,2-Dihydroxy-6-methylcyclohexa-3,5-dienecarboxylate. o-Toluate + Oxygen + NADH + H+ <=> 1,2-Dihydroxy-6-methylcyclohexa-3,5-dienecarboxylate + NAD+ (R05428, EC 1.14.12.-). Catalysed by benzoate/toluate 1,2-dioxygenase subunit alpha: CP97_14170.
Step 6: 1,2-Dihydroxy-6-methylcyclohexa-3,5-dienecarboxylate <=> 2,3-Dihydroxytoluene. 1,2-Dihydroxy-6-methylcyclohexa-3,5-dienecarboxylate + NAD+ <=> 2,3-Dihydroxytoluene + NADH + CO2 + H+ (R05314, EC 1.3.1.68). Catalysed by dihydroxycyclohexadiene carboxylate dehydrogenase: CP97_14260.
Step 7: New starting compound: m-Methylbenzoate <=> 1,6-Dihydroxy-5-methylcyclohexa-2,4-dienecarboxylate. m-Methylbenzoate + NADH + Oxygen + H+ <=> 1,6-Dihydroxy-5-methylcyclohexa-2,4-dienecarboxylate + NAD+ (R05665, EC 1.14.12.-). Catalysed by benzoate/toluate 1,2-dioxygenase subunit alpha: CP97_14170.
Step 8: 1,6-Dihydroxy-5-methylcyclohexa-2,4-dienecarboxylate <=> 2,3-Dihydroxytoluene. 1,6-Dihydroxy-5-methylcyclohexa-2,4-dienecarboxylate + NAD+ <=> 2,3-Dihydroxytoluene + CO2 + NADH + H+ (R05309, EC 1.3.1.-). Catalysed by dihydroxycyclohexadiene carboxylate dehydrogenase: CP97_14260.

[Assimilatory sulfate reduction, sulfate => H2S (module M00176, partly present)]
Step 1: Sulfate <=> Adenylyl sulfate. ATP + Sulfate <=> Diphosphate + Adenylyl sulfate (R00529, EC 2.7.7.4). Catalysed by bifunctional enzyme CysN/CysC: CP97_03940; sulfate adenylyltransferase subunit 2: CP97_03945.
Step 2: Adenylyl sulfate <=> 3'-Phosphoadenylyl sulfate. ATP + Adenylyl sulfate <=> ADP + 3'-Phosphoadenylyl sulfate (R00509, EC 2.7.1.25). Catalysed by bifunctional enzyme CysN/CysC: CP97_03940.
Step 3: 3'-Phosphoadenylyl sulfate <=> Sulfite. Thioredoxin + 3'-Phosphoadenylyl sulfate <=> Thioredoxin disulfide + Sulfite + Adenosine 3',5'-bisphosphate (R02021, EC 1.8.4.8). Catalysed by phosphoadenosine phosphosulfate reductase: CP97_12010.
Step 4: Sulfite <=> Hydrogen sulfide. Hydrogen sulfide + 3 NADP+ + 3 H2O <=> Sulfite + 3 NADPH + 3 H+ (R00858, EC 1.8.1.2). Catalysed by sulfite reductase (NADPH) hemoprotein beta-component: CP97_12000.

[Dimethylsulfoniopropionate (DMSP) degradation, demethylation pathway, DMSP => methanethiol (module M00990, partly present)]
Step 1: S,S-Dimethyl-beta-propiothetin <=> 3-(Methylthio)propanoate. Reaction R10333. No gene is listed for this step.
Step 2: 3-(Methylthio)propanoate <=> 3-(Methylthio)propanoyl-CoA. ATP + 3-(Methylthio)propanoate + CoA <=> AMP + Diphosphate + 3-(Methylthio)propanoyl-CoA (R10820, EC 6.2.1.44). Catalysed by 3-(methylthio)propionyl---CoA ligase: CP97_03105.
Step 3: 3-(Methylthio)propanoyl-CoA <=> 3-(Methylthio)acryloyl-CoA. 3-(Methylthio)propanoyl-CoA + Acceptor <=> 3-(Methylthio)acryloyl-CoA + Reduced acceptor (R11130, EC 1.3.99.41). Catalysed by 3-(methylsulfanyl)propanoyl-CoA dehydrogenase: CP97_07600.
Step 4: 3-(Methylthio)acryloyl-CoA <=> Methanethiol + Acetaldehyde. 3-(Methylthio)acryloyl-CoA + 2 H2O <=> Acetaldehyde + Methanethiol + CoA + CO2 (R10936, EC 4.2.1.155). Catalysed by (methylthio)acryloyl-CoA hydratase: CP97_08825.

[Further reactions]
Acetyl-CoA <=> Malonyl-CoA. ATP + Acetyl-CoA + HCO3- <=> ADP + Orthophosphate + Malonyl-CoA (R00742, EC 6.4.1.2). Catalysed by acetyl-CoA carboxylase, biotin carboxylase subunit: CP97_08395; acetyl-CoA carboxylase carboxyl transferase subunit alpha: CP97_09060; acetyl-CoA carboxylase carboxyl transferase subunit beta: CP97_07690; acetyl-CoA carboxylase biotin carboxyl carrier protein: CP97_08400.
3-Hydroxypropionyl-CoA <=> Propenoyl-CoA. 3-Hydroxypropionyl-CoA <=> Propenoyl-CoA + H2O (R03045, EC 4.2.1.17). Catalysed by enoyl-CoA hydratase: CP97_13905.
Propanoyl-CoA <=> (S)-Methylmalonyl-CoA. ATP + Propanoyl-CoA + HCO3- <=> ADP + Orthophosphate + (S)-Methylmalonyl-CoA (R01859, EC 6.4.1.3). Catalysed by propionyl-CoA carboxylase alpha subunit: CP97_13920; propionyl-CoA carboxylase beta subunit: CP97_13940.
(S)-Methylmalonyl-CoA <=> (R)-Methylmalonyl-CoA. (R)-Methylmalonyl-CoA <=> (S)-Methylmalonyl-CoA (R02765, EC 5.1.99.1). Catalysed by methylmalonyl-CoA/ethylmalonyl-CoA epimerase: CP97_13930.
(R)-Methylmalonyl-CoA <=> Succinyl-CoA (R00833, EC 5.4.99.2). Catalysed by methylmalonyl-CoA mutase: CP97_13925.
3-Methylfumaryl-CoA <=> (3S)-Citramalyl-CoA. 3-Methylfumaryl-CoA + H2O <=> (3S)-Citramalyl-CoA (R09282, EC 4.2.1.153). Catalysed by 3-methylfumaryl-CoA hydratase: CP97_12710.
Crotonoyl-CoA <=> (S)-3-Hydroxybutanoyl-CoA. (S)-3-Hydroxybutanoyl-CoA <=> Crotonoyl-CoA + H2O (R03026, EC 4.2.1.17). Catalysed by enoyl-CoA hydratase: CP97_13905.
(S)-3-Hydroxybutanoyl-CoA <=> Acetoacetyl-CoA. (S)-3-Hydroxybutanoyl-CoA + NAD+ <=> Acetoacetyl-CoA + NADH + H+ (R01975, EC 1.1.1.35). Catalysed by 3-hydroxyacyl-CoA dehydrogenase: CP97_07605.
Acetoacetyl-CoA <=> Acetyl-CoA. 2 Acetyl-CoA <=> CoA + Acetoacetyl-CoA (R00238, EC 2.3.1.16, 2.3.1.9). Catalysed by acetyl-CoA C-acetyltransferase: CP97_09480; acetyl-CoA acyltransferase: CP97_07610.
Acetoacetyl-CoA <=> (R)-3-Hydroxybutanoyl-CoA. (R)-3-Hydroxybutanoyl-CoA + NADP+ <=> Acetoacetyl-CoA + NADPH + H+ (R01977, EC 1.1.1.36). Catalysed by acetoacetyl-CoA reductase: CP97_01500.
(2S)-Ethylmalonyl-CoA <=> (2R)-Ethylmalonyl-CoA (R09979, EC 5.1.99.1). Catalysed by methylmalonyl-CoA/ethylmalonyl-CoA epimerase: CP97_13930.
Oxaloacetate + Acetyl-CoA <=> Citrate. Citrate + CoA <=> Acetyl-CoA + H2O + Oxaloacetate (R00351, EC 2.3.3.1). Catalysed by citrate synthase: CP97_09605.
Isocitrate <=> Oxalosuccinate. Isocitrate + NADP+ <=> Oxalosuccinate + NADPH + H+ (R01899, EC 1.1.1.42). Catalysed by isocitrate dehydrogenase: CP97_07575.
Oxalosuccinate <=> 2-Oxoglutarate. Oxalosuccinate <=> 2-Oxoglutarate + CO2 (R00268, EC 1.1.1.42). Catalysed by isocitrate dehydrogenase: CP97_07575.
2-Oxoglutarate <=> L-Glutamate. L-Glutamate + NADP+ + H2O <=> 2-Oxoglutarate + Ammonia + NADPH + H+ (R00248, EC 1.4.1.13). Catalysed by glutamate synthase (NADPH) large chain: CP97_01280; glutamate synthase (NADPH) small chain: CP97_01285.
5-Oxopentanoate <=> Glutarate. 5-Oxopentanoate + NAD+ + H2O <=> Glutarate + NADH + H+ (R02401, EC 1.2.1.20). Catalysed by succinate-semialdehyde dehydrogenase / glutarate-semialdehyde dehydrogenase: CP97_03615, CP97_11850, CP97_14130.
Glutarate <=> Glutaryl-CoA. Glutarate + Succinyl-CoA <=> Glutaryl-CoA + Succinate (R13035, EC 2.8.3.-). Catalysed by glutaryl-CoA transferase: CP97_06345.
Glutaryl-CoA <=> Crotonoyl-CoA. Glutaryl-CoA + Electron-transferring flavoprotein <=> Crotonoyl-CoA + Reduced electron-transferring flavoprotein + CO2 (R02488, EC 1.3.8.6). Catalysed by glutaryl-CoA dehydrogenase: CP97_06355.
Glycine <=> L-Serine. 5,10-Methylenetetrahydrofolate + Glycine + H2O <=> Tetrahydrofolate + L-Serine (R00945, EC 2.1.2.1). Catalysed by glycine hydroxymethyltransferase: CP97_10430.
2-Phospho-D-glycerate <=> Phosphoenolpyruvate. 2-Phospho-D-glycerate <=> Phosphoenolpyruvate + H2O (R00658, EC 4.2.1.11). Catalysed by enolase 1/2/3: CP97_10320.
trans-Cinnamate <=> cis-3-(3-Carboxyethenyl)-3,5-cyclohexadiene-1,2-diol. trans-Cinnamate + Oxygen + NADH + H+ <=> cis-3-(3-Carboxyethenyl)-3,5-cyclohexadiene-1,2-diol + NAD+ (R06783, EC 1.14.12.19). Catalysed by 3-phenylpropionate/trans-cinnamate dioxygenase ferredoxin reductase component: CP97_01570, CP97_14255; 3-phenylpropionate/trans-cinnamate dioxygenase ferredoxin component: CP97_03095.
4-Methylbenzyl alcohol <=> p-Tolualdehyde. 4-Methylbenzyl alcohol + NAD+ <=> p-Tolualdehyde + NADH + H+ (R05282, EC 1.1.1.90). Catalysed by aryl-alcohol dehydrogenase: CP97_14015.
2-Methylbenzyl alcohol <=> 2-Methylbenzaldehyde. 2-Methylbenzyl alcohol + NAD+ <=> 2-Methylbenzaldehyde + NADH + H+ (R05348, EC 1.1.1.90). Catalysed by aryl-alcohol dehydrogenase: CP97_14015.
3-Methylbenzyl alcohol <=> 3-Methylbenzaldehyde. 3-Methylbenzyl alcohol + NAD+ <=> 3-Methylbenzaldehyde + NADH + H+ (R05347, EC 1.1.1.90). Catalysed by aryl-alcohol dehydrogenase: CP97_14015.
5-Carboxy-2-pentenoyl-CoA <=> (3S)-3-Hydroxyadipyl-CoA. 5-Carboxy-2-pentenoyl-CoA + H2O <=> (3S)-3-Hydroxyadipyl-CoA (R06942, EC 4.2.1.17). Catalysed by enoyl-CoA hydratase: CP97_13905.
3-Oxoadipyl-CoA <=> Succinyl-CoA. Succinyl-CoA + Acetyl-CoA <=> CoA + 3-Oxoadipyl-CoA (R00829, EC 2.3.1.16). Catalysed by acetyl-CoA acyltransferase: CP97_07610.
Acetate <=> Acetyl-CoA. ATP + Acetate + CoA <=> AMP + Diphosphate + Acetyl-CoA (R00235, EC 6.2.1.1). Catalysed by acetyl-CoA synthetase: CP97_08580.
10-Formyltetrahydrofolate <=> 5,10-Methenyltetrahydrofolate. 5,10-Methenyltetrahydrofolate + H2O <=> 10-Formyltetrahydrofolate + H+ (R01655, EC 3.5.4.9). Catalysed by methylenetetrahydrofolate dehydrogenase (NADP+) / methenyltetrahydrofolate cyclohydrolase: CP97_14837.
5,10-Methenyltetrahydrofolate <=> 5,10-Methylenetetrahydrofolate. 5,10-Methylenetetrahydrofolate + NADP+ <=> 5,10-Methenyltetrahydrofolate + NADPH (R01220, EC 1.5.1.5). Catalysed by methylenetetrahydrofolate dehydrogenase (NADP+) / methenyltetrahydrofolate cyclohydrolase: CP97_14837.
5,10-Methylenetetrahydrofolate <=> 5-Methyltetrahydrofolate. 5-Methyltetrahydrofolate + NAD+ <=> 5,10-Methylenetetrahydrofolate + NADH + H+ (R07168, EC 1.5.1.54). Catalysed by methylenetetrahydrofolate reductase (NADH): CP97_10810.
Naphthalene <=> cis-1,2-Dihydronaphthalene-1,2-diol. Naphthalene + Oxygen + NADH + H+ <=> cis-1,2-Dihydronaphthalene-1,2-diol + NAD+ (R02968, EC 1.14.12.12). Catalysed by naphthalene 1,2-dioxygenase subunit alpha: CP97_14005.
2-Hydroxychromene-2-carboxylate <=> trans-o-Hydroxybenzylidenepyruvate. trans-o-Hydroxybenzylidenepyruvate <=> 2-Hydroxychromene-2-carboxylate (R05137, EC 5.99.1.4). Catalysed by 2-hydroxychromene-2-carboxylate isomerase: CP97_14145.
trans-o-Hydroxybenzylidenepyruvate <=> Salicylaldehyde. Salicylaldehyde + Pyruvate <=> trans-o-Hydroxybenzylidenepyruvate + H2O (R05136, EC 4.1.2.45). Catalysed by trans-o-hydroxybenzylidenepyruvate hydratase-aldolase: CP97_14265.
(2R)-3-Sulfolactate <=> 3-Sulfopyruvate. (2R)-3-Sulfolactate + NAD+ <=> 3-Sulfopyruvate + NADH + H+ (R07136, EC 1.1.1.37). Catalysed by malate dehydrogenase: CP97_07310.
L-Aspartate <=> 4-Phospho-L-aspartate. ATP + L-Aspartate <=> ADP + 4-Phospho-L-aspartate (R00480, EC 2.7.2.4). Catalysed by aspartate kinase: CP97_00780.
4-Phospho-L-aspartate <=> L-Aspartate 4-semialdehyde. L-Aspartate 4-semialdehyde + Orthophosphate + NADP+ <=> 4-Phospho-L-aspartate + NADPH + H+ (R02291, EC 1.2.1.11). Catalysed by aspartate-semialdehyde dehydrogenase: CP97_07840.
2-Dehydro-3-deoxy-D-gluconate <=> 2-Dehydro-3-deoxy-6-phospho-D-gluconate. ATP + 2-Dehydro-3-deoxy-D-gluconate <=> ADP + 2-Dehydro-3-deoxy-6-phospho-D-gluconate (R01541, EC 2.7.1.45). Catalysed by 2-dehydro-3-deoxygluconokinase: CP97_03785, CP97_12760.
3-Oxopropanoate <=> Acetyl-CoA. 3-Oxopropanoate + CoA + NAD+ <=> Acetyl-CoA + CO2 + NADH + H+ (R00705, EC 1.2.1.18, 1.2.1.27). Catalysed by malonate-semialdehyde dehydrogenase (acetylating) / methylmalonate-semialdehyde dehydrogenase: CP97_06010.
3-Oxopropanoate <=> Acetyl-CoA. 3-Oxopropanoate + CoA + NADP+ <=> Acetyl-CoA + CO2 + NADPH + H+ (R00706, EC 1.2.1.18). Catalysed by malonate-semialdehyde dehydrogenase (acetylating) / methylmalonate-semialdehyde dehydrogenase: CP97_06010.
D-Fructose 6-phosphate <=> D-Fructose 1,6-bisphosphate. ATP + D-Fructose 6-phosphate <=> ADP + D-Fructose 1,6-bisphosphate (R00756, EC 2.7.1.11). Catalysed by 6-phosphofructokinase 2: CP97_05505, CP97_05645, CP97_14395.
Oxaloacetate <=> Phosphoenolpyruvate. ATP + Oxaloacetate <=> ADP + Phosphoenolpyruvate + CO2 (R00341, EC 4.1.1.49). Catalysed by phosphoenolpyruvate carboxykinase (ATP): CP97_11095.
Benzyl alcohol <=> Benzaldehyde. Benzyl alcohol + NAD+ <=> Benzaldehyde + NADH + H+ (R01763, EC 1.1.1.90). Catalysed by aryl-alcohol dehydrogenase: CP97_14015.
Anthranilate <=> Catechol. Anthranilate + Oxygen + NADH + H+ <=> Catechol + Ammonia + CO2 + NAD+ (R00823, EC 1.14.12.1). Catalysed by anthranilate 1,2-dioxygenase large subunit: CP97_14150, CP97_14185, CP97_14270; anthranilate 1,2-dioxygenase small subunit: CP97_14190.
Anthranilate <=> Catechol. Anthranilate + Oxygen + NADPH + H+ <=> Catechol + Ammonia + CO2 + NADP+ (R00825, EC 1.14.12.1). Catalysed by anthranilate 1,2-dioxygenase large subunit: CP97_14150, CP97_14185, CP97_14270; anthranilate 1,2-dioxygenase small subunit: CP97_14190.
Acetate <=> Acetyl-CoA. ATP + Acetate + CoA <=> ADP + Acetyl-CoA + Orthophosphate (R00229, EC 6.2.1.13). Catalysed by acetate---CoA ligase (ADP-forming): CP97_08840, CP97_12665.
Acetaldehyde <=> Acetate. Acetaldehyde + NADP+ + H2O <=> Acetate + NADPH + H+ (R00711, EC 1.2.1.-). Catalysed by aldehyde dehydrogenase: CP97_14245.
Fumarate + Acetoacetate <=> 4-Fumarylacetoacetate. Acetoacetate + Fumarate <=> 4-Fumarylacetoacetate + H2O (R01364, EC 3.7.1.2). Catalysed by fumarylacetoacetase: CP97_06305.
(S)-Malate <=> Glyoxylate. (S)-Malate + CoA <=> Acetyl-CoA + H2O + Glyoxylate (R00472, EC 2.3.3.9). Catalysed by malate synthase: CP97_08585.
Pyruvate <=> Phosphoenolpyruvate. ATP + Pyruvate <=> ADP + Phosphoenolpyruvate (R00200, EC 2.7.1.40). Catalysed by pyruvate kinase: CP97_00850.
Pyruvate <=> Acetyl-CoA. Pyruvate + CoA + NAD+ <=> Acetyl-CoA + CO2 + NADH + H+ (R00209, EC 1.2.1.104). Catalysed by pyruvate dehydrogenase E1 component subunit alpha: CP97_09720; pyruvate dehydrogenase E1 component subunit beta: CP97_09725; dihydrolipoyl dehydrogenase: CP97_07285, CP97_10080; pyruvate dehydrogenase E2 component (dihydrolipoyllysine-residue acetyltransferase): CP97_10070.
